One subsystem of AGORA2 Lactobacillus iners LEAF 2062A h1, a genome-scale metabolic model of Lactobacillus iners LEAF 2062A h1, version 2.01: 5 reactions and 12 genes.
Reactions are grouped by the subsystem they have in other AGORA2 strains.

1. 2-Hydroxybutyrate:NAD+ Oxidoreductase, EC 1.1.1.27
   2-Hydroxybutyrate + NAD+ <-> 2-Oxobutanoate + H+ + NADH  (cytoplasm)
   Genes: HMPREF9218_RS03310 or G6Z82_RS05425 [WP_006734217.1] or G6Z82_RS04925 [WP_006733930.1] or HMPREF9218_RS06220

2. Malonyl CoA pyruvate carboxytransferase
   Malonyl-CoA + Pyruvate <-> Acetyl-CoA + Oxaloacetate  (cytoplasm)
   Genes: WP_006734257.1 or HMPREF9218_RS04805

3. S 2 Methyl 3 oxopropanoyl CoA pyruvate carboxyltransferase
   (S)-methylmalonyl-CoA(5-) + Pyruvate <-> Oxaloacetate + Propanoyl-CoA  (cytoplasm)
   Genes: HMPREF9218_RS04805 or WP_006734257.1

4. Phosphate acetyltransferase, EC 2.3.1.8
   phosphate + Propanoyl-CoA -> CoA + Propanoyl phosphate  (cytoplasm)
   Genes: WP_006735858.1 or HMPREF9218_RS00555

5. Propionate kinase, EC 2.7.2.1
   ADP + Propanoyl phosphate <-> ATP + Propionate  (cytoplasm)
   Genes: WP_006729007.1 or HMPREF9218_RS02960 or WP_006736052.1 or HMPREF9218_RS00500

Subsystem: Propanoate metabolism